One subsystem of Lactobacillus sp. HMSC061B07 (Tjmoutinho/Lactobacillus), a genome-scale metabolic model of Lactobacillus sp. HMSC061B07: 45 reactions and 38 genes.
The model file names no subsystems; reactions are grouped by the subsystem or pathway that their identifiers have in BiGG, VMH, KEGG or MetaCyc, so a group may be only a fragment of its pathway.

- ATP + CMP + H+ <=> ADP + CDP in the cytosol. ATP:CMP phosphotransferase (EC 2.7.4.14, 2.7.4.25), encoded by 1739373_._3_._peg_._1173.
- CDP + trdrd => H2O + dCDP + trdox in the cytosol. 2'-Deoxycytidine diphosphate:oxidized-thioredoxin 2'-oxidoreductase (EC 1.17.4.1), encoded by 1739373_._3_._peg_._3114 and 1739373_._3_._peg_._3115 and 1739373_._3_._peg_._43.
- ATP + dCDP <=> ADP + dCTP in the cytosol. ATP:dCDP phosphotransferase (EC 2.7.4.6), encoded by 1739373_._3_._peg_._193.
- 2 H2O + dCTP <=> PPi + NH3 + H+ + dUMP in the cytosol. dCTP aminohydrolase (dUMP-forming) (EC 3.5.4.30), encoded by 1739373_._3_._peg_._3066.
- ATP + Deoxyuridine <=> ADP + H+ + dUMP in the cytosol. ATP:deoxyuridine 5'-phosphotransferase (EC 2.7.1.21), encoded by 1739373_._3_._peg_._2527.
- ATP + H+ + dUMP <=> ADP + dUDP in the cytosol. ATP:dUMP phosphotransferase (EC 2.7.4.4, 2.7.4.9), encoded by 1739373_._3_._peg_._2809.
- ATP + dUDP <=> ADP + dUTP in the cytosol. ATP:dUDP phosphotransferase (EC 2.7.4.6), encoded by 1739373_._3_._peg_._193.
- H2O + dUTP => PPi + 2 H+ + dUMP in the cytosol. dUTP nucleotidohydrolase (EC 3.6.1.19, 3.6.1.23), encoded by 1739373_._3_._peg_._272 or 1739373_._3_._peg_._1026.
- 5-10-Methylenetetrahydrofolate + dUMP => dTMP + Dihydrofolate in the cytosol. 5,10-Methylenetetrahydrofolate:dUMP C-methyltransferase (EC 2.1.1.45), encoded by 1739373_._3_._peg_._1164.
- ATP + Thymidine <=> ADP + H+ + dTMP in the cytosol. ATP:thymidine 5'-phosphotransferase (EC 2.7.1.21), encoded by 1739373_._3_._peg_._2527.
- ATP + H+ + dTMP <=> ADP + dTDP in the cytosol. ATP:dTMP phosphotransferase (EC 2.7.4.12, 2.7.4.13, 2.7.4.9), encoded by 1739373_._3_._peg_._1911.
- ATP + dTDP <=> ADP + TTP in the cytosol. ATP:dTDP phosphotransferase (EC 2.7.4.6), encoded by 1739373_._3_._peg_._193.
- ATP + H+ + dCMP <=> ADP + dCDP in the cytosol. ATP:dCMP phosphotransferase (EC 2.7.4.14, 2.7.4.25), encoded by 1739373_._3_._peg_._1173.
- NADPH + H+ + trdox <=> NADP + trdrd in the cytosol. NADPH:oxidized-thioredoxin oxidoreductase (EC 1.6.4.5, 1.8.1.9), encoded by 1739373_._3_._peg_._2339 or 1739373_._3_._peg_._432.
- CTP + trdrd => H2O + dCTP + trdox in the cytosol. 2'-Deoxyuridine 5'-triphosphate:oxydized-thioredoxin 2'-oxidoreductase (EC 1.17.4.2), encoded by 1739373_._3_._peg_._1065.
- UTP + trdrd => H2O + dUTP + trdox in the cytosol. 2'-Deoxyuridine 5'-triphosphate:oxydized-thioredoxin 2'-oxidoreductase (EC 1.17.4.2), encoded by 1739373_._3_._peg_._1065.
- UDP + trdrd => H2O + dUDP + trdox in the cytosol. 2'-Deoxyuridine 5'-diphosphate:oxidized-thioredoxin 2'-oxidoreductase (EC 1.17.4.1), encoded by 1739373_._3_._peg_._3114 and 1739373_._3_._peg_._3115 and 1739373_._3_._peg_._43.
- ATP + CDP <=> ADP + CTP in the cytosol. ATP:CDP phosphotransferase (EC 2.7.4.6), encoded by 1739373_._3_._peg_._193.
- ATP + NH3 + UTP <=> ADP + Phosphate + CTP + 2 H+ in the cytosol. UTP:ammonia ligase(ADP-forming) (EC 6.3.4.2), encoded by 1739373_._3_._peg_._920 or 1739373_._3_._peg_._663.
- H2O + H+ + dCMP => NH3 + dUMP in the cytosol. dCMP aminohydrolase (EC 3.5.4.12), encoded by 1739373_._3_._peg_._3101.
- H2O + S-Dihydroorotate <=> H+ + N-Carbamoyl-L-aspartate in the cytosol. (S)-Dihydroorotate amidohydrolase (EC 3.5.2.3), encoded by 1739373_._3_._peg_._357.
- ITP + Cytidine <=> CMP + H+ + IDP in the cytosol. ITP:cytidine 5'-phosphotransferase (EC 2.7.1.48), encoded by 1739373_._3_._peg_._1173.
- ITP + Uridine <=> H+ + IDP + UMP in the cytosol. ITP:uridine 5'-phosphotransferase (EC 2.7.1.48), encoded by 1739373_._3_._peg_._2770.
- GTP + Uridine <=> GDP + H+ + UMP in the cytosol. GTP:uridine 5'-phosphotransferase (EC 2.7.1.48), encoded by 1739373_._3_._peg_._2770.
- ATP + H+ + UMP <=> ADP + UDP in the cytosol. ATP:UMP phosphotransferase (EC 2.7.4.14, 2.7.4.22, 2.7.4.4), encoded by 1739373_._3_._peg_._524 or 1739373_._3_._peg_._2809.
- ATP + Uridine <=> ADP + H+ + UMP in the cytosol. ATP:uridine 5'-phosphotransferase (EC 2.7.1.48), encoded by 1739373_._3_._peg_._2770.
- GTP + Cytidine <=> GDP + CMP + H+ in the cytosol. GTP:cytidine 5'-phosphotransferase (EC 2.7.1.-, 2.7.1.48), encoded by 1739373_._3_._peg_._2770.
- H2O + 2',3'-Cyclic CMP => H+ + 3'-CMP in the cytosol. 2',3'-Cyclic CMP 3'-nucleotidohydrolase (EC 3.1.4.16), encoded by 1739373_._3_._peg_._1191.
- H2O + 2',3'-Cyclic UMP => H+ + 3'-UMP in the cytosol. 2',3'-Cyclic UMP 3'-nucleotidohydrolase (EC 3.1.4.16), encoded by 1739373_._3_._peg_._1191.
- H2O + 2 ATP + L-Glutamine + H2CO3 => 2 ADP + Phosphate + L-Glutamate + 2 H+ + Carbamoylphosphate in the cytosol. hydrogen-carbonate:L-glutamine amido-ligase (ADP-forming, carbamate-phosphorylating) (EC 6.3.5.5), encoded by 1739373_._3_._peg_._355 and 1739373_._3_._peg_._356.
- L-Aspartate + Carbamoylphosphate => Phosphate + H+ + N-Carbamoyl-L-aspartate in the cytosol. Carbamoyl-phosphate:L-aspartate carbamoyltransferase (EC 2.1.3.2), encoded by 1739373_._3_._peg_._358.
- ATP + Cytidine <=> ADP + CMP + H+ in the cytosol. ATP:cytidine 5'-phosphotransferase (EC 2.7.1.-, 2.7.1.213, 2.7.1.48), encoded by 1739373_._3_._peg_._2770.
- H2O + H+ + Deoxycytidine => NH3 + Deoxyuridine in the cytosol. Deoxycytidine aminohydrolase (EC 3.5.4.14, 3.5.4.5), encoded by 1739373_._3_._peg_._3066 or 1739373_._3_._peg_._2800.
- Phosphate + Deoxyuridine <=> Uracil + deoxyribose-1-phosphate in the cytosol. deoxyuridine:orthophosphate 2-deoxy-D-ribosyltransferase (EC 2.4.2.1, 2.4.2.23, 2.4.2.3), encoded by 1739373_._3_._peg_._1937 or 1739373_._3_._peg_._1858.
- Uracil + ribose-5-phosphate => H2O + Pseudouridine 5'-phosphate in the cytosol. uracil hydro-lyase (adding D-ribose 5-phosphate;pseudouridine-5'-phosphate-forming) (EC 3.2.-.-, 4.2.1.70), encoded by 1739373_._3_._peg_._1043 and 1739373_._3_._peg_._1179 and 1739373_._3_._peg_._361.
- Uracil + PRPP => PPi + H+ + UMP in the cytosol. UMP:diphosphate phospho-alpha-D-ribosyltransferase (EC 2.4.2.9), encoded by 1739373_._3_._peg_._2521 and 1739373_._3_._peg_._360.
- Phosphate + Uridine <=> Uracil + Ribose 1-phosphate in the cytosol. Uridine:phosphate alpha-D-ribosyltransferase (EC 2.4.2.2, 2.4.2.3), encoded by 1739373_._3_._peg_._1858 or 1739373_._3_._peg_._254.
- Phosphate + Cytidine <=> Cytosine + Ribose 1-phosphate in the cytosol. Cytidine:orthophosphate alpha-D-ribosyltransferase (EC 2.4.2.2), encoded by 1739373_._3_._peg_._1858.
- O2 + S-Dihydroorotate => H2O2 + Orotate in the cytosol. (S)-dihydroorotate:fumarate oxidoreductase (EC 1.3.3.1, 1.3.98.1), encoded by 1739373_._3_._peg_._2695.
- PRPP + Orotate => PPi + H+ + Orotidylic acid in the cytosol. Orotidine-5'-phosphate:diphosphate phospho-alpha-D-ribosyl-transferase (EC 2.4.2.10), encoded by 1739373_._3_._peg_._352 or 1739373_._3_._peg_._2675.
- H+ + Orotidylic acid => CO2 + UMP in the cytosol. orotidine-5'-phosphate carboxy-lyase (UMP-forming) (EC 4.1.1.23), encoded by 1739373_._3_._peg_._353.
- H2O + H+ + Cytidine => NH3 + Uridine in the cytosol. Cytidine aminohydrolase (EC 3.5.4.5), encoded by 1739373_._3_._peg_._3066 or 1739373_._3_._peg_._2800.
- ATP + UDP <=> ADP + UTP in the cytosol. ATP:UDP phosphotransferase (EC 2.7.4.6), encoded by 1739373_._3_._peg_._193.
- H2O + ATP + L-Glutamine + UTP => ADP + Phosphate + L-Glutamate + CTP + 2 H+ in the cytosol. UTP:L-glutamine amido-ligase (ADP-forming) (EC 6.3.4.2), encoded by 1739373_._3_._peg_._920 or 1739373_._3_._peg_._663.
- UTP + Cytidine <=> UDP + CMP + H+ in the cytosol. UTP:cytidine 5'-phosphotransferase (EC 2.7.1.48), encoded by 1739373_._3_._peg_._2770.

Subsystem: Pyrimidine metabolism